menaquinol-10 biosynthesis in an organism or community that the file does not name
Subsystem of GCA_900200035.1 (dienerlab/2026_strain_course), a genome-scale metabolic model of an organism or community that the file does not name. It holds 5 reactions and 2 genes.

1. rxn04674, EC 2.1.1.163
   S-Adenosyl-L-methionine + Demethylphylloquinone -> H+ + S-Adenosyl-homocysteine + Vitamin K1  (cytosol)
   Genes: FZTC01000007_1_71

2. 1,4-dihydroxy-2-naphthoate octaprenyltransferase, EC 2.5.1.74
   1-4-Dihydroxy-2-naphthoate + Farnesylfarnesylgeraniol -> PPi + CO2 + 2-Demethylmenaquinol 8  (cytosol)
   Genes: FZTC01000006_1_63

3. S-adenosylmethione:2-demthylmenaquinole methyltransferase (menaquinone 8), EC 2.1.1.163
   S-Adenosyl-L-methionine + 2-Demethylmenaquinol 8 -> H+ + S-Adenosyl-homocysteine + Menaquinol 8  (cytosol)
   Genes: FZTC01000007_1_71

4. 1-4-dihydroxy-2-naphthoate-hexaprenyltransferase, EC 2.5.1.74
   1-4-Dihydroxy-2-naphthoate + all-trans-Hexaprenyl diphosphate -> PPi + CO2 + 2-[(2E,6E,10E,14E,18E)-3,7,11,15,19,23-hexamethyltetracosa-2,6,10,14,18,22-hexaen-1-yl]naphthalene-1,4-diol  (cytosol)
   Genes: FZTC01000006_1_63

5. RXN-9220, EC 2.1.1.163
   S-Adenosyl-L-methionine + 2-[(2E,6E,10E,14E,18E)-3,7,11,15,19,23-hexamethyltetracosa-2,6,10,14,18,22-hexaen-1-yl]naphthalene-1,4-diol -> H+ + S-Adenosyl-homocysteine + Menaquinol6  (cytosol)
   Genes: FZTC01000007_1_71